Butanoate metabolism in an organism or community that the file does not name
Subsystem of SRR9222241.asm1 (Gibbons-Lab/2021_microbiome_course_data), a genome-scale metabolic model of an organism or community that the file does not name. It holds 12 reactions and 10 genes.
The model file names no subsystems; reactions are grouped by the subsystem or pathway that their identifiers have in BiGG, VMH, KEGG or MetaCyc, so a group may be only a fragment of its pathway.

1. Alcohol dehydrogenase (butanol) NADP depnedent, EC 1.1.1.-, 1.1.1.1, 1.1.1.188, 1.1.1.2, 1.1.1.21
   Butanol + NADP+ => Butanal + H+ + NADPH  (cytosol)
   Genes: k79_83_45

2. Butanol synthase, EC 1.1.1.-
   Butanal + H+ + NADH <=> 1-Butanol + NAD+  (cytosol)
   Genes: k79_109_101 or k79_76_32 or k79_83_45 or k79_87_10 or k79_92_70 or k79_94_2

3. Butanol synthase (NADPH), EC 1.1.1.-, 1.1.1.1, 1.1.1.188, 1.1.1.2, 1.1.1.21
   Butanal + H+ + NADPH => 1-Butanol + NADP+  (cytosol)
   Genes: k79_47_66 or k79_76_32

4. BNOCA
   Butanoyl-CoA + H+ + NADPH => Butanal + CoA + NADP+  (cytosol)
   Genes: k79_76_32

5. Butyryl-coA reductase (NADH), EC 1.2.1.10, 1.2.1.57, 1.2.1.87
   Butanoyl-CoA + H+ + NADH => Butanal + CoA + NAD+  (cytosol)
   Genes: k79_76_32

6. Butyrate kinase, EC 2.7.2.7
   ATP + Butyrate (n-C4:0) <=> ADP + Butanoyl phosphate  (cytosol)

7. Phosphate butyryltransferase, EC 2.3.1.19
   Butanoyl-CoA + Phosphate <=> Butanoyl phosphate + CoA  (cytosol)
   Genes: k79_31_59

8. HCO3 equilibration reaction, EC 4.2.1.1
   CO2 + H2O <=> H+ + Bicarbonate  (cytosol)
   Genes: k79_31_33 (can also be spontaneous)

9. ACTD_1
   Diacetyl + NADH + H+ => R Acetoin + NAD+  (cytosol)
   Genes: k79_72_158

10. Acetoin dehydrogenase
   R Acetoin + NADP+ => Diacetyl + H+ + NADPH  (cytosol)

11. SAOR
   Diacetyl + NADH + H+ => S-acetoin + NAD+  (cytosol)
   Genes: k79_72_158

12. ARSR
   R Acetoin <=> S-acetoin  (cytosol)

Genes: k79_72_158, k79_83_45, k79_76_32, k79_109_101, k79_87_10, k79_92_70, k79_94_2, k79_47_66, k79_31_33, k79_31_59